A KEGG organism pathway
Organism: Caballeronia sp. NK8 (Prokaryotes > Bacteria > Betaproteobacteria > Caballeronia)
Derived from the reference map by orthology, which does not show that the pathway is active here.

Reaction sequence 1:
1. 5-Phospho-alpha-D-ribose 1-diphosphate <=> 1-(5-Phospho-D-ribosyl)-ATP. 1-(5-Phospho-D-ribosyl)-ATP + Diphosphate <=> ATP + 5-Phospho-alpha-D-ribose 1-diphosphate (R01071, EC 2.4.2.17). Catalysed by ATP phosphoribosyltransferase: NK8_25070; ATP phosphoribosyltransferase regulatory subunit: NK8_15990.
2. 1-(5-Phospho-D-ribosyl)-ATP => Phosphoribosyl-AMP. 1-(5-Phospho-D-ribosyl)-ATP + H2O <=> Phosphoribosyl-AMP + Diphosphate (R04035, EC 3.6.1.31). Catalysed by phosphoribosyl-ATP pyrophosphohydrolase: NK8_24980.
3. Phosphoribosyl-AMP => 5-(5-Phospho-D-ribosylaminoformimino)-1-(5-phosphoribosyl)-imidazole-4-carboxamide. Phosphoribosyl-AMP + H2O <=> 5-(5-Phospho-D-ribosylaminoformimino)-1-(5-phosphoribosyl)-imidazole-4-carboxamide (R04037, EC 3.5.4.19). Catalysed by phosphoribosyl-AMP cyclohydrolase: hisI (NK8_24990).
4. 5-(5-Phospho-D-ribosylaminoformimino)-1-(5-phosphoribosyl)-imidazole-4-carboxamide <=> N-(5'-Phospho-D-1'-ribulosylformimino)-5-amino-1-(5''-phospho-D-ribosyl)-4-imidazolecarboxamide (R04640, EC 5.3.1.16). Catalysed by phosphoribosylformimino-5-aminoimidazole carboxamide ribotide isomerase: hisA (NK8_25010), NK8_41580.
5. N-(5'-Phospho-D-1'-ribulosylformimino)-5-amino-1-(5''-phospho-D-ribosyl)-4-imidazolecarboxamide => D-erythro-1-(Imidazol-4-yl)glycerol 3-phosphate. N-(5'-Phospho-D-1'-ribulosylformimino)-5-amino-1-(5''-phospho-D-ribosyl)-4-imidazolecarboxamide + L-Glutamine <=> D-erythro-1-(Imidazol-4-yl)glycerol 3-phosphate + 1-(5'-Phosphoribosyl)-5-amino-4-imidazolecarboxamide + L-Glutamate (R04558, EC 4.3.2.10). Catalysed by imidazole glycerol-phosphate synthase subunit HisF: hisF (NK8_25000); imidazole glycerol-phosphate synthase subunit HisH: hisH (NK8_25020).
6. D-erythro-1-(Imidazol-4-yl)glycerol 3-phosphate => 3-(Imidazol-4-yl)-2-oxopropyl phosphate. D-erythro-1-(Imidazol-4-yl)glycerol 3-phosphate <=> 3-(Imidazol-4-yl)-2-oxopropyl phosphate + H2O (R03457, EC 4.2.1.19). Catalysed by imidazoleglycerol-phosphate dehydratase: hisB (NK8_25040).
7. 3-(Imidazol-4-yl)-2-oxopropyl phosphate <=> L-Histidinol phosphate. L-Histidinol phosphate + 2-Oxoglutarate <=> 3-(Imidazol-4-yl)-2-oxopropyl phosphate + L-Glutamate (R03243, EC 2.6.1.9). Catalysed by histidinol-phosphate aminotransferase: NK8_02320, NK8_25050.
8. L-Histidinol phosphate => L-Histidinol. L-Histidinol phosphate + H2O <=> L-Histidinol + Orthophosphate (R03013, EC 3.1.3.15). Catalysed by histidinol-phosphatase: NK8_04190.
9. L-Histidinol => L-Histidinal. L-Histidinol + NAD+ <=> L-Histidinal + NADH + H+ (R03012, EC 1.1.1.23). Catalysed by histidinol dehydrogenase: hisD (NK8_25060).
10. L-Histidinal => L-Histidine. L-Histidinal + H2O + NAD+ <=> L-Histidine + NADH + H+ (R01163, EC 1.1.1.23). Catalysed by histidinol dehydrogenase: hisD.

Reaction sequence 2:
1. L-Histidine => Urocanate. L-Histidine <=> Urocanate + Ammonia (R01168, EC 4.3.1.3). Catalysed by histidine ammonia-lyase: hutH (NK8_32890), hutH (NK8_76570).
2. Urocanate => 4-Imidazolone-5-propanoate. 4-Imidazolone-5-propanoate <=> Urocanate + H2O (R02914, EC 4.2.1.49). Catalysed by urocanate hydratase: hutU (NK8_32690).
3. 4-Imidazolone-5-propanoate => N-Formimino-L-glutamate. 4-Imidazolone-5-propanoate + H2O <=> N-Formimino-L-glutamate (R02288, EC 3.5.2.7). Catalysed by imidazolonepropionase: NK8_32700.
4. N-Formimino-L-glutamate => N-Formyl-L-glutamate. N-Formimino-L-glutamate + H2O <=> N-Formyl-L-glutamate + Ammonia (R02286, EC 3.5.3.13). Catalysed by formimidoylglutamate deiminase: NK8_32920.
5. N-Formyl-L-glutamate => L-Glutamate. N-Formyl-L-glutamate + H2O <=> Formate + L-Glutamate (R00525, EC 3.5.1.68). Catalysed by N-formylglutamate deformylase: hutG (NK8_32930).

Further reactions:
* L-Glutamate + L-Cysteine => gamma-L-Glutamyl-L-cysteine. ATP + L-Glutamate + L-Cysteine <=> ADP + Orthophosphate + gamma-L-Glutamyl-L-cysteine (R00894, EC 6.3.2.2). Catalysed by glutamate---cysteine ligase: gshA (NK8_01840), NK8_28270.
* L-Histidine => Hercynine. L-Histidine + 3 S-Adenosyl-L-methionine + H+ <=> Hercynine + 3 S-Adenosyl-L-homocysteine (R01169, EC 2.1.1.44). Catalysed by L-histidine Nalpha-methyltransferase: egtD (NK8_41990).
* Imidazole-4-acetaldehyde => Imidazole-4-acetate. Imidazole-4-acetaldehyde + NAD+ + H2O <=> Imidazole-4-acetate + NADH + H+ (R04065, EC 1.2.1.3). Catalysed by aldehyde dehydrogenase (NAD+): NK8_21150, NK8_31330, NK8_35910, NK8_45320, NK8_52250, NK8_58720, NK8_63810, NK8_63920, NK8_75620, NK8_77930, NK8_78460, NK8_78630, NK8_79670.
* N-Methylhistamine => Methylimidazole acetaldehyde. N-Methylhistamine + H2O + Oxygen <=> Methylimidazole acetaldehyde + Ammonia + Hydrogen peroxide (R04674, EC 1.4.3.4). Catalysed by monoamine oxidase: NK8_68810, NK8_68910, NK8_84350, NK8_84460.

This pathway is Histidine metabolism - Caballeronia sp. NK8.
KEGG pathway cabk00340
Class: Metabolism > Amino acid metabolism

Modules complete in this genome:
* Histidine biosynthesis, PRPP => histidine (M00026)
* Histidine degradation, histidine => N-formiminoglutamate => glutamate (M00045)
